One subsystem of Thermotoga maritima MSB8 (gregmedlock/community_modeling), a genome-scale metabolic model of Thermotoga maritima MSB8: 7 reactions and 7 genes.

1. Alpha-glucuronidase, de-branching xylan
   H2O + Xylan (4 backbone units, 1 glcur side chain) ⇌ D-Glucuronate + Xylotetraose  (cytosol)
   Genes: TM0055 or TM0434

2. Exo-xylosidase
   3 H2O + Xylotetraose ⇌ 4 D-Xylose  (cytosol)
   Genes: TM0025 or TM0076

3. Xylose isomerase, EC 5.3.1.5
   D-Xylose ⇌ D-Xylulose  (cytosol)
   Genes: TM1667

4. Exo-xylosidase
   2 H2O + Xylotriose ⇌ 3 D-Xylose  (cytosol)
   Genes: TM0025 or TM0076

5. Exo-xylosidase
   H2O + Xylobiose ⇌ 2 D-Xylose  (cytosol)
   Genes: TM0025 or TM0076

6. Xylanase (endo-acting) (extracellular)
   H2O + Xylan (12 backbone units, 3 glcur side chain) → Xylan (4 backbone units, 1 glcur side chain) + Xylan (8 backbone units, 2 glcur side chain)  (extracellular space)
   Genes: TM0070 or TM0061

7. Xylanase (endo-acting) (extracellular)
   H2O + Xylan (8 backbone units, 2 glcur side chain) → 2 Xylan (4 backbone units, 1 glcur side chain)  (extracellular space)
   Genes: TM0061 or TM0070

Subsystem: Xylan Metabolism